One subsystem of Dickeya_0 (cgj-tang/MAMBO_MCMC_run), a genome-scale metabolic model of Dickeya parazeae Ech586: 17 reactions and 28 genes.
The model file names no subsystems; reactions are grouped by the subsystem or pathway that their identifiers have in BiGG, VMH, KEGG or MetaCyc, so a group may be only a fragment of its pathway.

- NAD + Glycerate <=> NADH + H+ + Tartronate semialdehyde in the cytosol_0. Glycerate NAD oxidoreductase (EC 1.1.1.60), encoded by (fig|590409.4.peg.3357) or (fig|590409.4.peg.3357).
- Hydroxypyruvate <=> Tartronate semialdehyde in the cytosol_0. hydroxypyruvate aldose ketose isomerase (EC 5.3.1.22), encoded by fig|590409.4.peg.4052.
- NADP + Glycerate <=> NADPH + H+ + Tartronate semialdehyde in the cytosol_0. Glycerate NADP oxidoreductase (EC 1.1.1.60), encoded by (fig|590409.4.peg.3357) or (fig|590409.4.peg.3357).
- Isocitrate <=> Succinate + Glyoxalate in the cytosol_0. isocitrate glyoxylate lyase succinate forming (EC 4.1.3.1), encoded by fig|590409.4.peg.3726.
- NADP + Glycolate <=> NADPH + Glyoxalate + H+ in the cytosol_0. Glycolate:NADP+ oxidoreductase (EC 1.1.1.26, 1.1.1.79), encoded by (fig|590409.4.peg.42) and (fig|590409.4.peg.42).
- NAD + Glycolate <=> NADH + Glyoxalate + H+ in the cytosol_0. Glycolate:NAD+ oxidoreductase (EC 1.1.1.26, 1.1.1.29, 1.1.99.14), encoded by ((fig|590409.4.peg.42) and (fig|590409.4.peg.42)) or (fig|590409.4.peg.42).
- 4-Hydroxy-2-oxoglutarate <=> Pyruvate + Glyoxalate in the cytosol_0. 4 hydroxy 2 oxoglutarate glyoxylate lyase pyruvate forming (EC 4.1.3.16, 4.1.3.42), encoded by ((fig|590409.4.peg.2200) and (fig|590409.4.peg.2200)) or (fig|590409.4.peg.2200).
- CO2 + 2-Hydroxy-3-oxoadipate <=> 2-Oxoglutarate + Glyoxalate + H+ in the cytosol_0. 2 oxoglutarate glyoxylate succinaldehydetransferase decarboxylating (EC 2.2.1.5), encoded by fig|590409.4.peg.1111.
- Tartrate => H2O + Oxaloacetate in the cytosol_0. R tartrate hydro lyase oxaloacetate forming (EC 4.2.1.32), encoded by (fig|590409.4.peg.4064) or (fig|590409.4.peg.4063).
- L-erythro-3-Methylmalyl-CoA <=> H2O + Mesaconyl-CoA in the cytosol_0. rxn03440 (EC 4.2.1.148), encoded by (fig|590409.4.peg.203) or (fig|590409.4.peg.2814) or (fig|590409.4.peg.835).
- 2 H2O2 => 2 H2O + O2 in the cytosol_0. hydrogen-peroxide:hydrogen-peroxide oxidoreductase (EC 1.11.1.21, 1.11.1.6), encoded by ((fig|590409.4.peg.3204) or (fig|590409.4.peg.1359)) or ((fig|590409.4.peg.3204) or (fig|590409.4.peg.1359)).
- H2O + 10-Formyltetrahydrofolate => Formate + H+ + Tetrahydrofolate in the cytosol_0. 10-Formyltetrahydrofolate amidohydrolase (EC 3.5.1.10), encoded by fig|590409.4.peg.2166.
- NAD + Formate => NADH + CO2 in the cytosol_0. Formate:NAD+ oxidoreductase (EC 1.17.1.9, 1.2.1.2), encoded by (fig|590409.4.peg.2574) or (fig|590409.4.peg.2576) or (fig|590409.4.peg.2575) or (fig|590409.4.peg.1708) or (fig|590409.4.peg.2727) or (fig|590409.4.peg.2725) or (fig|590409.4.peg.2726) or (fig|590409.4.peg.68).
- NAD + Glycine + Tetrahydrofolate <=> NADH + CO2 + NH3 + 5-10-Methylenetetrahydrofolate in the cytosol_0. glycine synthase (EC 1.4.4.2, 1.8.1.4, 2.1.2.10), encoded by fig|590409.4.peg.1133.
- H2O + 2-Phosphoglycolate => Phosphate + Glycolate in the cytosol_0. 2-Phosphoglycolate phosphohydrolase (EC 3.1.3.18), encoded by fig|590409.4.peg.3837.
- NAD + 1,2-Ethanediol <=> NADH + H+ + Glycolaldehyde in the cytosol_0. 1 2 Ethanediol NAD oxidoreductase (EC 1.1.1.77), encoded by fig|590409.4.peg.649.
- H+ + Hydroxypyruvate <=> CO2 + Glycolaldehyde in the cytosol_0. hydroxypyruvate carboxy lyase glycolaldehyde forming (EC 4.1.1.40), encoded by (fig|590409.4.peg.3031) or (fig|590409.4.peg.2081) or (fig|590409.4.peg.2881).

Genes: fig|590409.4.peg.3357, fig|590409.4.peg.3726, fig|590409.4.peg.4064, fig|590409.4.peg.4063, fig|590409.4.peg.203, fig|590409.4.peg.2814, fig|590409.4.peg.835, fig|590409.4.peg.42, fig|590409.4.peg.4052, fig|590409.4.peg.3204, fig|590409.4.peg.1359, fig|590409.4.peg.1133, fig|590409.4.peg.2200, fig|590409.4.peg.2166, fig|590409.4.peg.2574, fig|590409.4.peg.2576, fig|590409.4.peg.2575, fig|590409.4.peg.1708, fig|590409.4.peg.2727, fig|590409.4.peg.2725, fig|590409.4.peg.2726, fig|590409.4.peg.68, fig|590409.4.peg.3837, fig|590409.4.peg.1111, fig|590409.4.peg.649, fig|590409.4.peg.3031, fig|590409.4.peg.2081, fig|590409.4.peg.2881

Subsystem: Glyoxylate and dicarboxylate metabolism